Gut microbiome atlas model msp_0376: Phenylalanine, tyrosine and tryptophan biosynthesis
Organism: [Bacteroides] pectinophilus (metagenomic species pangenome msp_0376)
21 reactions.
The model file names no subsystems; reactions are grouped by the subsystem or pathway that their identifiers have in BiGG, VMH, KEGG or MetaCyc, so a group may be only a fragment of its pathway.

reaction | equation | compartment | EC | gene rule | PMID
rxn00474: L-Serine hydro-lyase (adding indoleglycerol-phosphate) | L-Serine + indol → H2O + L-Tryptophan | cytosol | 4.2.1.20 | - | -
rxn00490: L-Arogenate hydro-lyase (decarboxylating) | H+ + Pretyrosine → H2O + CO2 + L-Phenylalanine | cytosol | 4.2.1.51, 4.2.1.91 | - | -
rxn01332: Phosphoenolpyruvate:D-erythrose-4-phosphate | H2O + Phosphoenolpyruvate + D-Erythrose4-phosphate → Phosphate + H+ + DAHP | cytosol | 2.5.1.54, 4.1.2.15 | - | -
rxn02212: 2-Dehydro-3-deoxy-D-arabino-heptonate 7-phosphate phosphate-lyase | DAHP → Phosphate + H+ + 5-Dehydroquinate | cytosol | 4.2.3.4, 4.6.1.3 | - | -
rxn01363: Quinate:NAD+ 5-oxidoreductase | NADH + H+ + 5-Dehydroquinate → NAD + Quinate | cytosol | 1.1.1.24, 1.1.1.282 | - | -
rxn02213: 3-Dehydroquinate hydro-lyase | 5-Dehydroquinate → H2O + 3-Dehydroshikimate | cytosol | 4.2.1.10 | - | -
rxn01740: Shikimate:NADP+ 5-oxidoreductase | NADP + Shikimate ⇌ NADPH + H+ + 3-Dehydroshikimate | cytosol | 1.1.1.25, 1.1.1.282 | - | -
rxn04662: shikimate:NAD+ 3-oxidoreductase | NAD + Shikimate ⇌ NADH + H+ + 3-Dehydroshikimate | cytosol | 1.1.1.282 | - | -
rxn04661: L-quinate:NADP+ 3-oxidoreductase | NADPH + H+ + 5-Dehydroquinate → NADP + Quinate | cytosol | 1.1.1.282 | - | -
rxn01682: (1S,2R)-1-C-(indol-3-yl)glycerol 3-phosphate | Glyceraldehyde3-phosphate + indol → Indoleglycerol phosphate | cytosol | 4.1.2.8, 4.2.1.20 | - | -
rxn01739: ATP:shikimate 3-phosphotransferase | ATP + Shikimate → ADP + 3-phosphoshikimate | cytosol | 2.7.1.71 | - | -
rxn02476: Phosphoenolpyruvate:3-phosphoshikimate | Phosphoenolpyruvate + 3-phosphoshikimate ⇌ Phosphate + H+ + 5-O--1-Carboxyvinyl-3-phosphoshikimate | cytosol | 2.5.1.19 | - | -
rxn01255: 5-O-(1-Carboxyvinyl)-3-phosphoshikimate phosphate-lyase | 5-O--1-Carboxyvinyl-3-phosphoshikimate → Phosphate + H+ + Chorismate | cytosol | 4.2.3.5 | - | -
rxn00726: Chorismate pyruvate-lyase (amino-accepting) | NH3 + Chorismate → H2O + Pyruvate + H+ + Anthranilate | cytosol | 4.1.3.27 | - | -
rxn00791: N-(5-Phospho-D-ribosyl)anthranilate:pyrophosphate | Anthranilate + PRPP → PPi + N-5-phosphoribosyl-anthranilate | cytosol | 2.4.2.18 | - | -
rxn02508: N-(5-Phospho-beta-D-ribosyl)anthranilate ketol-isomerase | N-5-phosphoribosyl-anthranilate ⇌ 1-(2-carboxyphenylamino)-1-deoxyribulose 5-phosphate | cytosol | 5.3.1.24 | - | -
rxn02507: 1-(2-Carboxyphenylamino)-1-deoxy-D-ribulose-5-phosphate | H+ + 1-(2-carboxyphenylamino)-1-deoxyribulose 5-phosphate → H2O + CO2 + Indoleglycerol phosphate | cytosol | 4.1.1.48 | - | -
rxn00727: Chorismate pyruvate-lyase (amino-accepting) | L-Glutamine + Chorismate → Pyruvate + L-Glutamate + H+ + Anthranilate | cytosol | 4.1.3.27 | - | -
rxn01256: Chorismate pyruvatemutase | Chorismate → Prephenate | cytosol | 5.4.99.5 | - | -
rxn01000: Prephenate hydro-lyase (decarboxylating) | H+ + Prephenate → H2O + CO2 + Phenylpyruvate | cytosol | 4.2.1.51, 4.2.1.91 | - | -
rxn01268: Prephenate:NAD+ oxidoreductase(decarboxylating) | NAD + Prephenate → NADH + CO2 + p-hydroxyphenylpyruvate | cytosol | 1.3.1.12, 1.3.1.43, 1.3.1.52 | - | -